Enterococcus faecalis ATCC 29212 (maitevs/proyecto_redes): Glycerophospholipid metabolism (part 2 of 2)
Organism: Enterococcus faecalis ATCC 29212
167 reactions and 48 genes.
The model file names no subsystems; reactions are grouped by the subsystem or pathway that their identifiers have in BiGG, VMH, KEGG or MetaCyc, so a group may be only a fragment of its pathway.

82. Lysophospholipase L1 (2-acylglycerophosphotidate, n-C16:1)
   1-(9Z-Hexadecenoyl)-Glycero-3-Phosphate + H2O → Glycerol 3-phosphate + H+ + Hexadecenoate (n-C16:1)  (cytosol)
   Genes: BQ6123_RS10785

83. Glycerol-3-phosphate acyltransferase (C18:0), EC 2.3.1.15
   Glycerol 3-phosphate + Octadecanoyl-ACP (n-C18:0ACP) → 1-octadecanoyl-sn-glycerol 3-phosphate + Acyl carrier protein  (cytosol)
   Genes: WP_002360243.1 or (BQ6123_RS02625 and BQ6123_RS11885)

84. Lysophospholipase L1 (2-acylglycerophosphotidate, n-C18:0)
   1-octadecanoyl-sn-glycerol 3-phosphate + H2O → Glycerol 3-phosphate + H+ + Octadecanoate (n-C18:0)  (cytosol)
   Genes: BQ6123_RS10785

85. Glycerol-3-phosphate acyltransferase (C18:1), EC 2.3.1.15
   Glycerol 3-phosphate + Cis-octadec-11-enoyl-[acyl-carrier protein] (n-C18:1) → 1-octadec-11-enoyl-sn-glycerol 3-phosphate + Acyl carrier protein  (cytosol)
   Genes: WP_002360243.1 or (BQ6123_RS02625 and BQ6123_RS11885)

86. Lysophospholipase L1 (2-acylglycerophosphotidate, n-C18:1)
   1-octadec-11-enoyl-sn-glycerol 3-phosphate + H2O → Glycerol 3-phosphate + H+ + Octadecenoate (N-C18:1)  (cytosol)
   Genes: BQ6123_RS10785

87. Glycerol-3-Phosphate Dehydrogenase (NAD), EC 1.1.1.8, 1.1.1.94
   Glycerol 3-phosphate + NAD+ ⇌ Dihydroxyacetone phosphate + H+ + NADH  (cytosol)
   Genes: BQ6123_RS03145 or BQ6123_RS03145

88. Phosphatidylglycerol synthase (n-C12:0), EC 2.7.8.5
   CDP-1,2-didodecanoylglycerol + Glycerol 3-phosphate → CMP + H+ + Phosphatidylglycerophosphate (didodecanoyl, n-C12:0)  (cytosol)
   Genes: WP_002365382.1 or BQ6123_RS11695

89. Phosphatidylglycerol phosphate phosphatase (n-C14:0), EC 3.1.3.27
   H2O + Phosphatidylglycerophosphate (didodecanoyl, n-C12:0) → Phosphatidylglycerol (didodecanoyl, n-C12:0) + phosphate  (cytosol)
   Genes: WP_002355457.1

90. Phosphatidylglycerol synthase (n-C14:1)
   CDP-1,2-ditetradec-7-enoylglycerol + Glycerol 3-phosphate → CMP + H+ + Phosphatidylglycerophosphate (ditetradec-7-enoyl, n-C14:1)  (cytosol)
   Genes: BQ6123_RS11695 or WP_002365382.1

91. Phosphatidylglycerol phosphate phosphatase (n-C14:1)
   H2O + Phosphatidylglycerophosphate (ditetradec-7-enoyl, n-C14:1) → Phosphatidylglycerol (ditetradec-7-enoyl, n-C14:1) + phosphate  (cytosol)
   Genes: WP_002355457.1

92. Phosphatidylglycerol synthase (n-C16:1), EC 2.7.8.5
   CDP-1,2-dihexadec-9-enoylglycerol + Glycerol 3-phosphate → CMP + H+ + Phosphatidylglycerophosphate (dihexadec-9-enoyl, n-C16:1)  (cytosol)
   Genes: WP_002365382.1 or BQ6123_RS11695

93. Phosphatidylglycerol phosphate phosphatase (n-C16:1), EC 3.1.3.27
   H2O + Phosphatidylglycerophosphate (dihexadec-9-enoyl, n-C16:1) → Phosphatidylglycerol (dihexadec-9-enoyl, n-C16:1) + phosphate  (cytosol)
   Genes: WP_002355457.1

94. Phosphatidylglycerol synthase (n-C18:1), EC 2.7.8.5
   CDP-1,2-dioctadec-11-enoylglycerol + Glycerol 3-phosphate → CMP + H+ + Phosphatidylglycerophosphate (dioctadec-11-enoyl, n-C18:1)  (cytosol)
   Genes: BQ6123_RS11695 or WP_002365382.1

95. Phosphatidylglycerol phosphate phosphatase (n-C18:1), EC 3.1.3.27
   H2O + Phosphatidylglycerophosphate (dioctadec-11-enoyl, n-C18:1) → Phosphatidylglycerol (dioctadec-11-enoyl, n-C18:1) + phosphate  (cytosol)
   Genes: WP_002355457.1

96. Glycerol 3 phosphate oxidase, EC 1.1.3.21
   Glycerol 3-phosphate + O2 → Dihydroxyacetone phosphate + Hydrogen peroxide  (cytosol)
   Genes: BQ6123_RS03820 or WP_010713293.1

97. Glycerophosphodiester glycerophosphohydrolase
   Glycerophosphodiester + H2O ⇌ Glycerol 3-phosphate + H+ + Alcohol  (cytosol)
   Genes: WP_075578554.1

98. 1-octadec-7-enoyl-sn-glycerol 3-phosphate O-acyltransferase (n-C18:1), EC 2.3.1.51
   1-octadec-11-enoyl-sn-glycerol 3-phosphate + Cis-octadec-11-enoyl-[acyl-carrier protein] (n-C18:1) → Acyl carrier protein + 1,2-dioctadec-11-enoyl-sn-glycerol 3-phosphate  (cytosol)
   Genes: BQ6123_RS08280 or WP_075578666.1

99. CDP-diacylglycerol synthetase (n-C18:1), EC 2.7.7.41
   CTP + H+ + 1,2-dioctadec-11-enoyl-sn-glycerol 3-phosphate → CDP-1,2-dioctadec-11-enoylglycerol + Diphosphate  (cytosol)
   Genes: BQ6123_RS09070 or WP_010713185.1

100. 1-octadecanoyl-sn-glycerol 3-phosphate O-acyltransferase (n-C18:0), EC 2.3.1.51
   1-octadecanoyl-sn-glycerol 3-phosphate + Octadecanoyl-ACP (n-C18:0ACP) → Acyl carrier protein + 1,2-dioctadecanoyl-sn-glycerol 3-phosphate  (cytosol)
   Genes: WP_075578666.1 or BQ6123_RS08280

101. 1-hexadec-7-enoyl-sn-glycerol 3-phosphate O-acyltransferase (n-C16:1), EC 2.3.1.51
   1-(9Z-Hexadecenoyl)-Glycero-3-Phosphate + Cis-hexadec-9-enoyl-[acyl-carrier protein] (n-C16:1) → Acyl carrier protein + 1,2-dihexadec-9-enoyl-sn-glycerol 3-phosphate  (cytosol)
   Genes: BQ6123_RS08280 or WP_075578666.1

102. CDP-diacylglycerol synthetase (n-C16:1), EC 2.7.7.41
   CTP + H+ + 1,2-dihexadec-9-enoyl-sn-glycerol 3-phosphate → CDP-1,2-dihexadec-9-enoylglycerol + Diphosphate  (cytosol)
   Genes: BQ6123_RS09070 or WP_010713185.1

103. 1-hexadecanoyl-sn-glycerol 3-phosphate O-acyltransferase (n-C16:0), EC 2.3.1.51
   1-hexadecanoyl-sn-glycerol 3-phosphate + Palmitoyl-ACP (n-C16:0ACP) → Acyl carrier protein + Phosphatidate-Bile-Pc-Pool  (cytosol)
   Genes: BQ6123_RS08280 or WP_075578666.1

104. 1-tetradec-7-enoyl-sn-glycerol 3-phosphate O-acyltransferase (n-C14:1), EC 2.3.1.51
   1-Acylglycerol-3P-7-Tetrade + Myristelaidyl-ACP → Acyl carrier protein + 1,2-ditetradec-7-enoyl-sn-glycerol 3-phosphate  (cytosol)
   Genes: BQ6123_RS08280 or WP_075578666.1

105. CDP-diacylglycerol synthetase (n-C14:1), EC 2.7.7.41
   CTP + H+ + 1,2-ditetradec-7-enoyl-sn-glycerol 3-phosphate → CDP-1,2-ditetradec-7-enoylglycerol + Diphosphate  (cytosol)
   Genes: BQ6123_RS09070 or WP_010713185.1

106. 1-tetradecanoyl-sn-glycerol 3-phosphate O-acyltransferase (n-C14:0), EC 2.3.1.51
   1-tetradecanoyl-sn-glycerol 3-phosphate + Myristoyl-ACP (n-C14:0ACP) → Acyl carrier protein + 1,2-ditetradecanoyl-sn-glycerol 3-phosphate  (cytosol)
   Genes: BQ6123_RS08280 or WP_075578666.1

107. 1-tetradecanoyl-sn-glycerol 3-phosphate O-acyltransferase (n-C12:0), EC 2.3.1.51
   1-Dodecanoyl-Glycero-3-Phosphate + Dodecanoyl-ACP (n-C12:0ACP) → Acyl carrier protein + 1,2-didodecanoyl-sn-glycerol 3-phosphate  (cytosol)
   Genes: BQ6123_RS08280 or WP_075578666.1

108. CDP-diacylglycerol synthetase (n-C12:0), EC 2.7.7.41
   CTP + H+ + 1,2-didodecanoyl-sn-glycerol 3-phosphate → CDP-1,2-didodecanoylglycerol + Diphosphate  (cytosol)
   Genes: WP_010713185.1 or BQ6123_RS09070

109. Lysophospholipase L1 (2-acylglycerophosphoethanolamine, n-C14:0)
   1-Myristoylglycerophosphoethanolamine (C14:0 Pe) + H2O → Sn-Glycero-3-phosphoethanolamine + H+ + Tetradecanoate (n-C14:0)  (cytosol)
   Genes: BQ6123_RS10785

110. Lysophospholipase L1 (2-acylglycerophosphoethanolamine, n-C14:1)
   1-Acyl-sn-glycero-3-phosphoethanolamine (n-C14:1) + H2O → Sn-Glycero-3-phosphoethanolamine + H+ + 9E-Tetradecenoic Acid (N-C14:1)  (cytosol)
   Genes: BQ6123_RS10785

111. Lysophospholipase L1 (2-acylglycerophosphoethanolamine, n-C16:0)
   1-Hexadecanoyl-sn-glycero-3-phosphoethanolamine + H2O → Sn-Glycero-3-phosphoethanolamine + H+ + Hexadecanoate (n-C16:0)  (cytosol)
   Genes: BQ6123_RS10785

112. Lysophospholipase L1 (2-acylglycerophosphoethanolamine, n-C16:1)
   1-Hexadecenoylglycerophosphoethanolamine (C16:1 Pe, Delta 9) + H2O → Sn-Glycero-3-phosphoethanolamine + H+ + Hexadecenoate (n-C16:1)  (cytosol)
   Genes: BQ6123_RS10785

113. Lysophospholipase L1 (2-acylglycerophosphoethanolamine, n-C18:0)
   1-Ocatdecanoyl-sn-glycero-3-phosphoethanolamine + H2O → Sn-Glycero-3-phosphoethanolamine + H+ + Octadecanoate (n-C18:0)  (cytosol)
   Genes: BQ6123_RS10785

114. Lysophospholipase L1 (2-acylglycerophosphoethanolamine, n-C18:1)
   1-Oleoylglycerophosphoethanolamine (Delta 9) + H2O → Sn-Glycero-3-phosphoethanolamine + H+ + Octadecenoate (N-C18:1)  (cytosol)
   Genes: BQ6123_RS10785

115. Lysophospholipase L1 (2-acylglycerophosphoglycerol, n-C12:0)
   1-Acyl-sn-glycero-3-phosphoglycerol (n-C12:0) + H2O → Laurate + Glycerophosphoglycerol + H+  (cytosol)
   Genes: BQ6123_RS10785

116. Glycerophosphodiester phosphodiesterase (Glycerophosphoglycerol), EC 3.1.4.46
   Glycerophosphoglycerol + H2O → Glycerol + Glycerol 3-phosphate + H+  (cytosol)
   Genes: BQ6123_RS04710 or WP_002363211.1 or BQ6123_RS03710 or BQ6123_RS06175 or WP_010713262.1

117. Lysophospholipase L1 (2-acylglycerophosphoglycerol, n-C14:0)
   1-Acyl-sn-glycero-3-phosphoglycerol (n-C14:0) + H2O → Glycerophosphoglycerol + H+ + Tetradecanoate (n-C14:0)  (cytosol)
   Genes: BQ6123_RS10785

118. Lysophospholipase L1 (2-acylglycerophosphoglycerol, n-C14:1)
   1-Acyl-sn-glycero-3-phosphoglycerol (n-C14:1) + H2O → Glycerophosphoglycerol + H+ + 9E-Tetradecenoic Acid (N-C14:1)  (cytosol)
   Genes: BQ6123_RS10785

119. Lysophospholipase L1 (2-acylglycerophosphoglycerol, n-C16:0)
   1-Acyl-sn-glycero-3-phosphoglycerol (n-C16:0) + H2O → Glycerophosphoglycerol + H+ + Hexadecanoate (n-C16:0)  (cytosol)
   Genes: BQ6123_RS10785

120. Lysophospholipase L1 (2-acylglycerophosphoglycerol, n-C16:1)
   1-Acyl-sn-glycero-3-phosphoglycerol (n-C16:1) + H2O → Glycerophosphoglycerol + H+ + Hexadecenoate (n-C16:1)  (cytosol)
   Genes: BQ6123_RS10785

121. Lysophospholipase L1 (2-acylglycerophosphoglycerol, n-C18:0)
   1-Acyl-sn-glycero-3-phosphoglycerol (n-C18:0) + H2O → Glycerophosphoglycerol + H+ + Octadecanoate (n-C18:0)  (cytosol)
   Genes: BQ6123_RS10785

122. Lysophospholipase L1 (2-acylglycerophosphoglycerol, n-C18:1)
   1-Acyl-sn-glycero-3-phosphoglycerol (n-C18:1) + H2O → Glycerophosphoglycerol + H+ + Octadecenoate (N-C18:1)  (cytosol)
   Genes: BQ6123_RS10785

123. Lysophospholipase L2 (2-acylglycerophosphotidate, n-C12:0), EC 3.1.1.5
   H2O + 2-dodecanoyl-sn-glycerol 3-phosphate → H+ + Laurate + Glycerol 3-phosphate  (cytosol)
   Genes: BQ6123_RS10785

124. Lysophospholipase L2 (2-acylglycerophosphotidate, n-C14:0), EC 3.1.1.5
   H2O + 2-tetradecanoyl-sn-glycerol 3-phosphate → H+ + Tetradecanoate (n-C14:0) + Glycerol 3-phosphate  (cytosol)
   Genes: BQ6123_RS10785

125. Lysophospholipase L2 (2-acylglycerophosphotidate, n-C14:1), EC 3.1.1.5
   H2O + 2-tetradec-7-enoyl-sn-glycerol 3-phosphate → H+ + Glycerol 3-phosphate + 7Z-tetradecenoic acid  (cytosol)
   Genes: BQ6123_RS10785

126. Lysophospholipase L2 (2-acylglycerophosphotidate, n-C16:0), EC 3.1.1.5
   H2O + 2-hexadecanoyl-sn-glycerol 3-phosphate → H+ + Hexadecanoate (n-C16:0) + Glycerol 3-phosphate  (cytosol)
   Genes: BQ6123_RS10785

127. Lysophospholipase L2 (2-acylglycerophosphotidate, n-C16:1)
   H2O + 2-hexadec-9-enoyl-sn-glycerol 3-phosphate → H+ + Glycerol 3-phosphate + Hexadecenoate (n-C16:1)  (cytosol)
   Genes: BQ6123_RS10785

128. Lysophospholipase L2 (2-acylglycerophosphotidate, n-C18:0), EC 3.1.1.5
   H2O + 2-octadecanoyl-sn-glycerol 3-phosphate → H+ + Octadecanoate (n-C18:0) + Glycerol 3-phosphate  (cytosol)
   Genes: BQ6123_RS10785

129. Lysophospholipase L2 (2-acylglycerophosphotidate, n-C18:1)
   2-octadec-11-enoyl-sn-glycerol 3-phosphate + H2O → Glycerol 3-phosphate + 2 H+ + Octadecenoate (N-C18:1)  (cytosol)
   Genes: BQ6123_RS10785

130. Lysophospholipase L2 (2-acylglycerophosphoethanolamine, n-C12:0)
   2-Acyl-sn-glycero-3-phosphoethanolamine (n-C12:0) + H2O → Laurate + Sn-Glycero-3-phosphoethanolamine + H+  (cytosol)
   Genes: BQ6123_RS10785

131. Lysophospholipase L2 (2-acylglycerophosphoethanolamine, n-C14:0)
   2-Acyl-sn-glycero-3-phosphoethanolamine (n-C14:0) + H2O → Sn-Glycero-3-phosphoethanolamine + H+ + Tetradecanoate (n-C14:0)  (cytosol)
   Genes: BQ6123_RS10785

132. Lysophospholipase L2 (2-acylglycerophosphoethanolamine, n-C14:1)
   2-Acyl-sn-glycero-3-phosphoethanolamine (n-C14:1) + H2O → Sn-Glycero-3-phosphoethanolamine + H+ + 9E-Tetradecenoic Acid (N-C14:1)  (cytosol)
   Genes: BQ6123_RS10785

133. Lysophospholipase L2 (2-acylglycerophosphoethanolamine, n-C16:0), EC 3.1.1.5
   2-Acyl-sn-glycero-3-phosphoethanolamine (n-C16:0) + H2O → Sn-Glycero-3-phosphoethanolamine + H+ + Hexadecanoate (n-C16:0)  (cytosol)
   Genes: BQ6123_RS10785

134. Lysophospholipase L2 (2-acylglycerophosphoethanolamine, n-C16:1)
   2-Acyl-sn-glycero-3-phosphoethanolamine (n-C16:1) + H2O → Sn-Glycero-3-phosphoethanolamine + H+ + Hexadecenoate (n-C16:1)  (cytosol)
   Genes: BQ6123_RS10785

135. Lysophospholipase L2 (2-acylglycerophosphoethanolamine, n-C18:0), EC 3.1.1.5
   2-Acyl-sn-glycero-3-phosphoethanolamine (n-C18:0) + H2O → Sn-Glycero-3-phosphoethanolamine + H+ + Octadecanoate (n-C18:0)  (cytosol)
   Genes: BQ6123_RS10785

136. Lysophospholipase L2 (2-acylglycerophosphoethanolamine, n-C18:1)
   2-Acyl-sn-glycero-3-phosphoethanolamine (n-C18:1) + H2O → Sn-Glycero-3-phosphoethanolamine + H+ + Octadecenoate (N-C18:1)  (cytosol)
   Genes: BQ6123_RS10785

137. Lysophospholipase L2 (2-acylglycerophosphoglycerol, n-C12:0)
   2-Acyl-sn-glycero-3-phosphoglycerol (n-C12:0) + H2O → Laurate + Glycerophosphoglycerol + H+  (cytosol)
   Genes: BQ6123_RS10785

138. Lysophospholipase L2 (2-acylglycerophosphoglycerol, n-C14:0)
   2-Acyl-sn-glycero-3-phosphoglycerol (n-C14:0) + H2O → Glycerophosphoglycerol + H+ + Tetradecanoate (n-C14:0)  (cytosol)
   Genes: BQ6123_RS10785

139. Lysophospholipase L2 (2-acylglycerophosphoglycerol, n-C14:1)
   2-Acyl-sn-glycero-3-phosphoglycerol (n-C14:1) + H2O → Glycerophosphoglycerol + H+ + 9E-Tetradecenoic Acid (N-C14:1)  (cytosol)
   Genes: BQ6123_RS10785

140. Lysophospholipase L2 (2-acylglycerophosphoglycerol, n-C16:0)
   2-Acyl-sn-glycero-3-phosphoglycerol (n-C16:0) + H2O → Glycerophosphoglycerol + H+ + Hexadecanoate (n-C16:0)  (cytosol)
   Genes: BQ6123_RS10785

141. Lysophospholipase L2 (2-acylglycerophosphoglycerol, n-C16:1)
   2-Acyl-sn-glycero-3-phosphoglycerol (n-C16:1) + H2O → Glycerophosphoglycerol + H+ + Hexadecenoate (n-C16:1)  (cytosol)
   Genes: BQ6123_RS10785

142. Lysophospholipase L2 (2-acylglycerophosphoglycerol, n-C18:0)
   2-Acyl-sn-glycero-3-phosphoglycerol (n-C18:0) + H2O → Glycerophosphoglycerol + H+ + Octadecanoate (n-C18:0)  (cytosol)
   Genes: BQ6123_RS10785

143. Lysophospholipase L2 (2-acylglycerophosphoglycerol, n-C18:1)
   2-Acyl-sn-glycero-3-phosphoglycerol (n-C18:1) + H2O → Glycerophosphoglycerol + H+ + Octadecenoate (N-C18:1)  (cytosol)
   Genes: BQ6123_RS10785

144. Diacylglycerol kinase (n-C12:0)
   1,2-Diacyl-sn-glycerol (didodecanoyl, n-C12:0) + ATP-energy → ADP + H+ + 1,2-didodecanoyl-sn-glycerol 3-phosphate  (cytosol)
   Genes: WP_002362274.1 or WP_010713881.1 or WP_002356498.1 or BQ6123_RS09475

145. Diacylglycerol kinase (n-C14:0)
   1,2-Diacyl-sn-glycerol (ditetradecanoyl, n-C14:0) + ATP-energy → ADP + H+ + 1,2-ditetradecanoyl-sn-glycerol 3-phosphate  (cytosol)
   Genes: WP_010713881.1 or WP_002362274.1 or WP_002356498.1 or BQ6123_RS09475

146. Diacylglycerol kinase (n-C14:1)
   1,2-Diacyl-sn-glycerol (ditetradec-7-enoyl, n-C14:1) + ATP-energy → ADP + H+ + 1,2-ditetradec-7-enoyl-sn-glycerol 3-phosphate  (cytosol)
   Genes: WP_002362274.1 or WP_010713881.1 or BQ6123_RS09475 or WP_002356498.1

147. Diacylglycerol kinase (n-C16:0), EC 2.7.1.107
   1,2-Diacyl-sn-glycerol (dihexadecanoyl, n-C16:0) + ATP-energy → ADP + H+ + Phosphatidate-Bile-Pc-Pool  (cytosol)
   Genes: WP_002356498.1 or BQ6123_RS09475 or WP_010713881.1 or WP_002362274.1

148. Diacylglycerol kinase (n-C16:1)
   1,2-Diacyl-sn-glycerol (dihexadec-9-enoyl, n-C16:1) + ATP-energy → ADP + H+ + 1,2-dihexadec-9-enoyl-sn-glycerol 3-phosphate  (cytosol)
   Genes: WP_002356498.1 or BQ6123_RS09475 or WP_002362274.1 or WP_010713881.1

149. Diacylglycerol kinase (n-C18:0)
   1,2-Diacyl-sn-glycerol (dioctadecanoyl, n-C18:0) + ATP-energy → ADP + H+ + 1,2-dioctadecanoyl-sn-glycerol 3-phosphate  (cytosol)
   Genes: BQ6123_RS09475 or WP_002356498.1 or WP_002362274.1 or WP_010713881.1

150. Diacylglycerol kinase (n-C18:1)
   1,2-Diacyl-sn-glycerol (dioctadec-11-enoyl, n-C18:1) + ATP-energy → ADP + H+ + 1,2-dioctadec-11-enoyl-sn-glycerol 3-phosphate  (cytosol)
   Genes: BQ6123_RS09475 or WP_002356498.1 or WP_002362274.1 or WP_010713881.1

151. Anteisoheptadecanoyl-Diacylglycerol kinase
   1,2-Dianteisoheptadecanoyl-sn-glycerol + ATP-energy → ADP + H+ + 1,2-dianteisoheptadecanoyl-sn-glycerol 3-phosphate (14-methyl-hexadecanoyl, anteiso-C17)  (cytosol)
   Genes: WP_002362274.1 or WP_010713881.1 or WP_002356498.1 or BQ6123_RS09475

152. Anteisopentadecanoyl-Diacylglycerol kinase
   1,2-Dianteisopentadecanoyl-sn-glycerol + ATP-energy → ADP + H+ + 1,2-dianteisopentadecanoyl-sn-glycerol 3-phosphate (12-methyl-tetradecanoyl, anteiso-C15)  (cytosol)
   Genes: BQ6123_RS09475 or WP_002356498.1 or WP_010713881.1 or WP_002362274.1

153. Isoheptadecanoyl-Diacylglycerol kinase
   1,2-Diisoheptadecanoyl-sn-glycerol + ATP-energy → ADP + H+ + 1,2-diisoheptadecanoyl-sn-glycerol 3-phosphate (15-methyl-hexadecanoyl, iso-C17)  (cytosol)
   Genes: WP_010713881.1 or WP_002362274.1 or BQ6123_RS09475 or WP_002356498.1

154. Isohexadecanoyl-Diacylglycerol kinase
   1,2-Diisohexadecanoyl-sn-glycerol + ATP-energy → ADP + H+ + 1,2-diisohexadecanoyl-sn-glycerol 3-phosphate (14-methyl-pentadecanoyl, iso-C16)  (cytosol)
   Genes: WP_002362274.1 or WP_010713881.1 or WP_002356498.1 or BQ6123_RS09475

155. Isopentadecanoyl-Diacylglycerol kinase
   1,2-Diisopentadecanoyl-sn-glycerol + ATP-energy → ADP + H+ + 1,2-diisopentadecanoyl-sn-glycerol 3-phosphate (13-methyl-tetradecanoyl, iso-C15)  (cytosol)
   Genes: WP_010713881.1 or WP_002362274.1 or BQ6123_RS09475 or WP_002356498.1

156. Isotetradecanoyl-Diacylglycerol kinase
   1,2-Diisotetradecanoyl-sn-glycerol + ATP-energy → ADP + H+ + 1,2-diisotetradecanoyl-sn-glycerol 3-phosphate (12-methyl-tridecanoyl, iso-C14)  (cytosol)
   Genes: WP_002356498.1 or BQ6123_RS09475 or WP_002362274.1 or WP_010713881.1

157. Glycerophosphodiester Phosphodiesterase (Glycerophosphocholine), EC 3.1.4.2, 3.1.4.46
   Sn-Glycero-3-phosphocholine + H2O → Choline + Glycerol 3-phosphate + H+  (cytosol)
   Genes: BQ6123_RS06175 or WP_010713262.1 or BQ6123_RS04710 or BQ6123_RS03710 or WP_002363211.1 or WP_075578554.1

158. Choline Kinase, EC 2.7.1.32
   ATP-energy + Choline → ADP + Choline phosphate(1-) + H+  (cytosol)
   Genes: BQ6123_RS05550 or WP_002355780.1

159. Choline dehydrogenase (NADP)
   Choline + NADP+ ⇌ Betaine aldehyde + H+ + NADPH  (cytosol)
   Genes: BQ6123_RS05570 or BQ6123_RS03520 or WP_010707222.1 or BQ6123_RS02595 or WP_002401114.1 or WP_002361859.1

160. N-Acyl-L-amino-acid amidohydrolase
   N-Acyl-L-amino acid + H2O ⇌ R total + H+ + L-2-Amino acid  (cytosol)
   Genes: WP_002367472.1

161. Lysolecithin 2,3-acylmutase
   2-Acyl-Sn-Glycero-3-Phosphocholine ⇌ 1-Acyl-Sn-Glycero-3-Phosphocholine  (cytosol)
   Genes: BQ6123_RS04670 or BQ6123_RS06670 or WP_002356936.1 or BQ6123_RS09410

162. CTP:N-methylethanolamine-phosphate cytidylyltransferase
   N-methylethanolaminium phosphate(1-) + CTP + H+ ⇌ CDP-N-methylethanolamine + Diphosphate  (cytosol)
   Genes: WP_002378508.1 or BQ6123_RS04750

163. Serine-phosphoethanolamine ethanolaminephosphohydrolase
   H2O + Serine phosphoethanolamine ⇌ O-phosphonatoethanaminium(1-) + H+ + L-serine  (cytosol)
   Genes: BQ6123_RS02440

164. Phosphoethanolamine Cytidyltransferase, EC 2.7.7.14
   CTP + O-phosphonatoethanaminium(1-) + H+ → CDP-ethanolamine(1-) + Diphosphate  (cytosol)
   Genes: BQ6123_RS13475

165. Alkyl Acylglycerol Phosphoethanolamine Transferase
   1-alkyl 2-acylglycerol + CDP-ethanolamine(1-) + H+ → 1-alkyl 2-acylglycerol 3-phosphoethanolamine + CMP + H2O  (cytosol)
   Genes: WP_002355894.1 or BQ6123_RS05095

166. Glycerol 1,2-cyclic phosphate 2-glycerophosphohydrolase
   Glycerol 1,2-cyclic phosphate + H2O ⇌ DL-Glyceryl 1-phosphate  (cytosol)
   Genes: WP_075578554.1

167. CTP:D-fructose-6-phosphate 1-phosphotransferase
   CTP + D-Fructose 6-phosphate ⇌ CDP + D-Fructose 1,6-bisphosphate + H+  (cytosol)
   Genes: BQ6123_RS06355